Pathway: Glycine, serine and threonine metabolism - Campylobacter jejuni subsp. jejuni ICDCCJ07001
KEGG pathway cjn00260
Organism: Campylobacter jejuni subsp. jejuni ICDCCJ07001 (Prokaryotes > Bacteria > Campylobacterota > Campylobacter)
The steps and any description are KEGG's general ones. This genome's genes are matched to them by orthology.
Class: Metabolism > Amino acid metabolism

Serine is derived from 3-phospho-D-glycerate, an intermediate of glycolysis, and glycine is derived from serine. Threonine is an essential amino acid, which animals cannot synthesize. In bacteria and plants, threonine is derived from aspartate.

Threonine biosynthesis, aspartate => homoserine => threonine (module M00018, partly present)
(1) L-Aspartate => 4-Phospho-L-aspartate. ATP + L-Aspartate <=> ADP + 4-Phospho-L-aspartate (R00480, EC 2.7.2.4). Catalysed by aspartate kinase: ICDCCJ07001_530.
(2) 4-Phospho-L-aspartate => L-Aspartate 4-semialdehyde. L-Aspartate 4-semialdehyde + Orthophosphate + NADP+ <=> 4-Phospho-L-aspartate + NADPH + H+ (R02291, EC 1.2.1.11). Catalysed by aspartate-semialdehyde dehydrogenase: ICDCCJ07001_984.
(3) L-Aspartate 4-semialdehyde <=> L-Homoserine. Reaction R01773 or R01775. No gene is listed for this step.
(4) L-Homoserine => O-Phospho-L-homoserine. ATP + L-Homoserine <=> ADP + O-Phospho-L-homoserine (R01771, EC 2.7.1.39). Catalysed by homoserine kinase: ICDCCJ07001_127.
(5) O-Phospho-L-homoserine => L-Threonine. O-Phospho-L-homoserine + H2O <=> L-Threonine + Orthophosphate (R01466, EC 4.2.3.1). Catalysed by threonine synthase: ICDCCJ07001_785.

Serine biosynthesis, glycerate-3P => serine (module M00020, partly present)
(1) 3-Phospho-D-glycerate <=> 3-Phosphonooxypyruvate. 3-Phospho-D-glycerate + NAD+ <=> 3-Phosphonooxypyruvate + NADH + H+ (R01513, EC 1.1.1.95). Catalysed by D-3-phosphoglycerate dehydrogenase / 2-oxoglutarate reductase: ICDCCJ07001_846.
(2) 3-Phosphonooxypyruvate <=> O-Phospho-L-serine. Reaction R04173. No gene is listed for this step.
(3) O-Phospho-L-serine => L-Serine. O-Phospho-L-serine + H2O <=> L-Serine + Orthophosphate (R00582, EC 3.1.3.3). Catalysed by phosphoserine phosphatase: ICDCCJ07001_259.

Further reactions
* Glycine <=> L-Serine. 5,10-Methylenetetrahydrofolate + Glycine + H2O <=> Tetrahydrofolate + L-Serine (R00945, EC 2.1.2.1). Catalysed by glycine hydroxymethyltransferase: ICDCCJ07001_366.
* L-Serine => Pyruvate. L-Serine <=> Pyruvate + Ammonia (R00220, EC 4.3.1.17). Catalysed by L-serine dehydratase: ICDCCJ07001_1539.
* L-Allothreonine => L-2-Amino-3-oxobutanoic acid. L-Allothreonine + NADP+ <=> L-2-Amino-3-oxobutanoic acid + NADPH + H+ (R10851, EC 1.1.1.381). Catalysed by 3-hydroxy acid dehydrogenase / malonic semialdehyde reductase: ICDCCJ07001_802.
* L-Serine => Phosphatidylserine. CDP-diacylglycerol + L-Serine <=> CMP + Phosphatidylserine (R01800, EC 2.7.8.8). Catalysed by CDP-diacylglycerol---serine O-phosphatidyltransferase: ICDCCJ07001_1070.
* L-Serine => L-Tryptophan. L-Serine + Indoleglycerol phosphate <=> L-Tryptophan + D-Glyceraldehyde 3-phosphate + H2O (R02722, EC 4.2.1.20). Catalysed by tryptophan synthase alpha chain: ICDCCJ07001_319; tryptophan synthase beta chain: ICDCCJ07001_318.
* 2-Phospho-D-glycerate <=> 3-Phospho-D-glycerate (R01518, EC 5.4.2.12). Catalysed by 2,3-bisphosphoglycerate-independent phosphoglycerate mutase: ICDCCJ07001_400.

Compounds on the reference map, across all species
CO2; Ammonia; Pyruvate; Glycine; Glyoxylate; L-Aspartate; L-Serine; L-Tryptophan; L-Cysteine; Tetrahydrofolate; 2-Oxobutanoate; Choline; 5,10-Methylenetetrahydrofolate; Hydroxypyruvate; L-Threonine; 3-Phospho-D-glycerate; Sarcosine; D-Glycerate; L-Homoserine; Creatine; 5-Aminolevulinate; L-Aspartate 4-semialdehyde; Methylglyoxal; Betaine aldehyde; Guanidinoacetate; 2-Phospho-D-glycerate; Betaine; D-Serine; 1,3-Diaminopropane; O-Phospho-L-serine; N,N-Dimethylglycine; O-Phospho-L-homoserine; [Protein]-S8-aminomethyldihydrolipoyllysine; Aminoacetone; Lipoylprotein; L-Cystathionine; Phosphatidylserine; Dihydrolipoylprotein; 4-Phospho-L-aspartate; (R)-1-Aminopropan-2-ol; 3-Phosphonooxypyruvate; L-2,4-Diaminobutanoate; L-2-Amino-3-oxobutanoic acid; L-Allothreonine; Ectoine; N(gamma)-Acetyldiaminobutyrate; 5-Hydroxyectoine; N(alpha)-Acetyl-L-2,4-diaminobutyrate

Related pathways
* Glycolysis / Gluconeogenesis; Citrate cycle (TCA cycle); Purine metabolism; Alanine, aspartate and glutamate metabolism; Cysteine and methionine metabolism; Valine, leucine and isoleucine biosynthesis; Lysine biosynthesis; Arginine and proline metabolism; Cyanoamino acid metabolism; D-Amino acid metabolism; Glycerophospholipid metabolism; Pyruvate metabolism; Glyoxylate and dicarboxylate metabolism; Propanoate metabolism; Methane metabolism; Porphyrin metabolism; Sulfur metabolism
